MGYG000311580.gff (ParkinsonLab/ChickenGIT_modeling): 3,6-anhydro-alpha-L-galactopyranose degradation
Organism: an organism or community that the file does not name
6 reactions and 3 genes.

reaction | equation | compartment | EC | gene rule | PMID
rxn01123_c0: ATP:2-dehydro-3-deoxy-D-gluconate 6-phosphotransferase | ATP + 2-keto-3-deoxygluconate => H+ + ADP + 2-Keto-3-deoxy-6-phosphogluconate | cytosol | 2.7.1.178, 2.7.1.45 | MGYG000311580_4_83710_82724 or MGYG000311580_6_17585_18607 | -
rxn03884_c0: 2-dehydro-3-deoxy-D-gluconate-6-phosphate D-glyceraldehyde-3-phosphate-lyase | 2-Keto-3-deoxy-6-phosphogluconate <=> Pyruvate + Glyceraldehyde3-phosphate | cytosol | 4.1.2.55, 4.1.2.14 | - | -
rxn00783_c0: 2-dehydro-3-deoxy-D-galactonate-6-phosphate D-glyceraldehyde-3-phosphate-lyase (pyruvate-forming) | 2-Dehydro-3-deoxy-D-galactonate 6-phosphate <=> Pyruvate + Glyceraldehyde3-phosphate | cytosol | 4.1.2.55, 4.1.2.14 | - | -
rxn15044_c0: D-4-Hydroxy-2-oxoglutarate glyoxylate-lyase | (2R)-2-hydroxy-4-oxopentanedioate <=> Pyruvate + Glyoxalate | cytosol | 4.1.2.55, 4.1.2.14 | - | -
rxn01124_c0: 2-Dehydro-3-deoxy-D-gluconate:NAD+ 5-oxidoreductase | NAD + 2-keto-3-deoxygluconate <=> H+ + NADH + 2,5-Diketo-3-deoxy-D-gluconate | cytosol | 1.1.1.127 | MGYG000311580_6_14776_15525 | -
rxn15220_c0: ATP:2-dehydro-3-deoxy-D-gluconate 6-phosphotransferase | ATP + 2-keto-3-deoxygluconate => H+ + ADP + 2-Dehydro-3-deoxy-D-galactonate 6-phosphate | cytosol | 2.7.1.178, 2.7.1.45 | MGYG000311580_4_83710_82724 or MGYG000311580_6_17585_18607 | -

Genes: MGYG000311580_4_83710_82724, MGYG000311580_6_17585_18607, MGYG000311580_6_14776_15525